Cardiolipin Biosynthesis CL(18:1(9Z)/18:1(9Z)/22:6(4Z,7Z,10Z,13Z,16Z,19Z)/16:0) (SMP0079285, PW080301)

Organism: Bos taurus
Category: Metabolic
Propagated by homology from PW029964

Reactions:
1. NADH + Dihydroxyacetone phosphate + Hydrogen Ion => NAD + Glycerol 3-phosphate; catalyst: Glycerol-3-phosphate dehydrogenase [NAD(+)], cytoplasmic (GPD1)
2. Oleoyl-CoA + Glycerol 3-phosphate => Coenzyme A + LPA(18:1(9Z)/0:0); catalyst: Dihydroxyacetone phosphate acyltransferase (GNPAT)
3. LPA(18:1(9Z)/0:0) + Oleoyl-CoA => Coenzyme A + PA(18:1(9Z)/18:1(9Z)); catalyst: 1-acyl-sn-glycerol-3-phosphate acyltransferase delta (AGPAT4)
4. Transport: PA(18:1(9Z)/18:1(9Z)) [Mitochondrial Outer Membrane] => PA(18:1(9Z)/18:1(9Z)) [Mitochondrial Inner Membrane]
5. Cytidine triphosphate + PA(18:1(9Z)/18:1(9Z)) => CDP-DG(18:1(9Z)/18:1(9Z)) + Pyrophosphate; catalyst: Phosphatidate cytidylyltransferase 2 (CDS2); EC 2.7.7.41
6. CDP-DG(18:1(9Z)/18:1(9Z)) + Glycerol 3-phosphate => Cytidine monophosphate + PGP(18:1(9Z)/18:1(9Z)); catalyst: CDP-diacylglycerol--glycerol-3-phosphate 3-phosphatidyltransferase, mitochondrial (PGS1); EC 2.7.8.5
7. Water + PGP(18:1(9Z)/18:1(9Z)) => PG(18:1(9Z)/18:1(9Z)) + Phosphate; catalyst: Protein tyrosine phosphatase, mitochondrial 1 (PTPMT1)
8. PG(18:1(9Z)/18:1(9Z)) + CDP-DG(22:6(4Z,7Z,10Z,13Z,16Z,19Z)/16:0) => Cytidine monophosphate + CL(18:1(9Z)/18:1(9Z)/22:6(4Z,7Z,10Z,13Z,16Z,19Z)/16:0); catalyst: CRLS1 protein (CRLS1)

Linked pathways:
Glycolysis via Dihydroxyacetone phosphate

Proteins:
Glycerol-3-phosphate dehydrogenase [NAD(+)], cytoplasmic (GPD1, Q5EA88); Phosphatidate cytidylyltransferase 2 (CDS2, A0JNC1); Dihydroxyacetone phosphate acyltransferase (GNPAT, A4IF87); CDP-diacylglycerol--glycerol-3-phosphate 3-phosphatidyltransferase, mitochondrial (PGS1, Q2KJ28); CRLS1 protein (CRLS1, A5PJS7); Protein tyrosine phosphatase, mitochondrial 1 (PTPMT1, Q2NKZ7); 1-acyl-sn-glycerol-3-phosphate acyltransferase delta (AGPAT4, Q5E9R2)

Metabolites:
CDP-DG(18:1(9Z)/18:1(9Z)); CDP-DG(22:6(4Z,7Z,10Z,13Z,16Z,19Z)/16:0); CL(18:1(9Z)/18:1(9Z)/22:6(4Z,7Z,10Z,13Z,16Z,19Z)/16:0); Coenzyme A; Cytidine monophosphate; Cytidine triphosphate; Dihydroxyacetone phosphate; Glycerol 3-phosphate; Hydrogen Ion; LPA(18:1(9Z)/0:0); NAD; NADH; Oleoyl-CoA; PA(18:1(9Z)/18:1(9Z)); PG(18:1(9Z)/18:1(9Z)); PGP(18:1(9Z)/18:1(9Z)); Phosphate; Pyrophosphate; Water

Description:
Cardiolipin (CL) is an important component of the inner mitochondrial membrane where it constitutes about 20% of the total lipid composition. It is essential for the optimal function of numerous enzymes that are involved in mitochondrial energy metabolism. (Wikipedia) Cardiolipin biosynthesis occurs mainly in the mitochondria, but there also exists an alternative synthesis route for CDP-diacylglycerol that takes place in the endoplasmic reticulum. This second route may supplement this pathway. All membrane-localized enzymes are coloured dark green in the image. First, dihydroxyacetone phosphate (or glycerone phosphate) from glycolysis is used by the cytosolic enzyme glycerol-3-phosphate dehydrogenase [NAD(+)] to synthesize sn-glycerol 3-phosphate. Second, the mitochondrial outer membrane enzyme glycerol-3-phosphate acyltransferase esterifies an acyl-group to the sn-1 position of sn-glycerol 3-phosphate to form 1-acyl-sn-glycerol 3-phosphate (lysophosphatidic acid or LPA). Third, the enzyme 1-acyl-sn-glycerol-3-phosphate acyltransferase converts LPA into phosphatidic acid (PA or 1,2-diacyl-sn-glycerol 3-phosphate) by esterifying an acyl-group to the sn-2 position of the glycerol backbone. PA is then transferred to the inner mitochondrial membrane to continue cardiolipin synthesis. Fourth, magnesium-dependent phosphatidate cytidylyltransferase catalyzes the conversion of PA into CDP-diacylglycerol. Fifth, CDP-diacylglycerol--glycerol-3-phosphate 3-phosphatidyltransferase synthesizes phosphatidylglycerophosphate (PGP). Sixth, phosphatidylglycerophosphatase and protein-tyrosine phosphatase dephosphorylates PGP to form phosphatidylglycerol (PG). Last, cardiolipin synthase catalyzes the synthesis of cardiolipin by transferring a phosphatidyl group from a second CDP-diacylglycerol to PG. It requires a divalent metal cation cofactor.

References:
PMID 22409430